46503.2312 (emmamglass/PATHGENN): Selenocompound metabolism
Organism: Parabacteroides merdae
6 reactions and 21 genes.
The model file names no subsystems; reactions are grouped by the subsystem or pathway that their identifiers have in BiGG, VMH, KEGG or MetaCyc, so a group may be only a fragment of its pathway.
The model names genes by KEGG entries, such as mhas:MHAS_00306. These are probably homologs, not this organism's own genes.

1. Hydrogen selenide:NADP+ oxidoreductase, EC 1.8.1.-, 1.8.1.9
   Selenite + 3 NADPH + 4 H+ <-> Selenide + 3 H2O + 3 NADP  (cytosol)
   Genes: mhas:MHAS_00306 or req:REQ_25220 or bprs:CK3_07190 or tfa:BW733_11380 or tpr:Tpau_2496 or pdi:BDI_0401 or mhas:MHAS_02123 or lhr:R0052_02765

2. Selenide,Water Dikinase, EC 2.7.9.3
   H2O + ATP + Selenide <-> Selenophosphate + Phosphate + AMP + H+  (cytosol)
   Genes: bmed:GYM46_14115

3. methaneselenol:NADP+ oxidoreductase, EC 1.8.1.9
   Methylselenic acid + 2 NADPH + 3 H+ <-> Methaneselenol + 2 H2O + 2 NADP  (cytosol)
   Genes: mhas:MHAS_00306 or req:REQ_25220 or bprs:CK3_07190 or tfa:BW733_11380 or tpr:Tpau_2496 or pdi:BDI_0401 or mhas:MHAS_02123 or lhr:R0052_02765

4. ATP:selenate adenylyltransferase, EC 2.7.7.4
   Selenate + ATP <-> PPi + Adenylylselenate  (cytosol)
   Genes: bra:BRADO1063 or pdi:BDI_0796 or pdi:BDI_0795 or rpb:RPB_1042 or star:G3545_22785 or aol:S58_11700 or pmob:HG718_01310 or cdq:BOQ54_18705

5. Selenocystathionine L-homocysteine-lyase (deaminating), EC 4.4.1.8
   Selenocystathionine + H2O <-> NH3 + Pyruvate + Selenohomocysteine  (cytosol)
   Genes: parc:CI960_16825 or bdo:EL88_12480

6. 5-methyltetrahydropteroyltri-L-glutamate:L-selenohomocysteine Se-methyltransferase, EC 2.1.1.13, 2.1.1.14
   5-Methyltetrahydropteroyltri-L-glutamate + Selenohomocysteine <-> Tetrahydropteroyltri-L-glutamate + Selenomethionine  (cytosol)
   Genes: parc:CI960_12965 or daa:AKL17_2636

Genes: mhas:MHAS_00306, req:REQ_25220, bprs:CK3_07190, tfa:BW733_11380, tpr:Tpau_2496, pdi:BDI_0401, mhas:MHAS_02123, lhr:R0052_02765, bra:BRADO1063, pdi:BDI_0796, pdi:BDI_0795, rpb:RPB_1042, star:G3545_22785, aol:S58_11700, pmob:HG718_01310, cdq:BOQ54_18705, parc:CI960_12965, daa:AKL17_2636, parc:CI960_16825, bdo:EL88_12480, bmed:GYM46_14115